SRR9206322.asm1 (Gibbons-Lab/2021_microbiome_course_data): Pyruvate metabolism
Organism: an organism or community that the file does not name
16 reactions and 23 genes.
The model file names no subsystems; reactions are grouped by the subsystem or pathway that their identifiers have in BiGG, VMH, KEGG or MetaCyc, so a group may be only a fragment of its pathway.

1. AADb
   Acetate + ATP ⇌ Acetyl-adenylate + Diphosphate  (cytosol)
   Genes: k141_47_81

2. AADa
   Acetyl-adenylate + Coenzyme A ⇌ Acetyl-CoA + AMP  (cytosol)
   Genes: k141_47_81

3. Acetaldehyde dehydrogenase (acetylating), EC 1.2.1.10
   Acetaldehyde + Coenzyme A + Nicotinamide adenine dinucleotide ⇌ Acetyl-CoA + H+ + Nicotinamide adenine dinucleotide - reduced  (cytosol)
   Genes: k141_26_5 or k141_77_108

4. Phosphotransacetylase, EC 2.3.1.8
   Acetyl-CoA + Phosphate ⇌ Acetyl phosphate + Coenzyme A  (cytosol)
   Genes: k141_84_145 or k141_8_61

5. Acetate kinase, EC 2.7.2.1, 2.7.2.15
   Acetate + ATP ⇌ Acetyl phosphate + ADP  (cytosol)
   Genes: k141_73_56 or k141_8_62

6. Succinyl-CoA:acetate CoA transferase, EC 2.8.3.18
   Acetate + Succinyl-CoA ⇌ Acetyl-CoA + Succinate  (cytosol)
   Genes: k141_6_54

7. Acetyl-CoA synthetase, EC 6.2.1.1
   Acetate + ATP + Coenzyme A → Acetyl-CoA + AMP + Diphosphate  (cytosol)
   Genes: k141_14_63 or k141_47_81

8. Alcohol dehydrogenase (L-lactaldehyde), EC 1.1.1.21, 1.1.1.6, 1.1.1.78
   L-Lactaldehyde + Nicotinamide adenine dinucleotide ⇌ H+ + Methylglyoxal + Nicotinamide adenine dinucleotide - reduced  (cytosol)
   Genes: k141_23_156 or k141_9_99

9. Alcohol dehydrogenase (ethanol), EC 1.1.1.1, 1.1.1.71
   Ethanol + Nicotinamide adenine dinucleotide ⇌ Acetaldehyde + H+ + Nicotinamide adenine dinucleotide - reduced  (cytosol)
   Genes: k141_23_156 or k141_26_5 or k141_77_108

10. Aldose reductase (acetol)
   Acetol cytosol + H+ + Nicotinamide adenine dinucleotide phosphate - reduced → (S)-Propane-1,2-diol + Nicotinamide adenine dinucleotide phosphate  (cytosol)
   Genes: k141_9_84 or k141_9_86

11. D-lactate dehydrogenase, EC 1.1.1.28
   D-Lactate + Nicotinamide adenine dinucleotide ⇌ H+ + Nicotinamide adenine dinucleotide - reduced + Pyruvate  (cytosol)
   Genes: k141_26_64 or k141_77_149

12. Pyruvate formate lyase, EC 2.3.1.54
   Coenzyme A + Pyruvate → Acetyl-CoA + Formate  (cytosol)
   Genes: k141_28_27 or (k141_28_26 and k141_28_27)

13. Pyruvate flavodoxin oxidoreductase, EC 1.2.7.-, 1.2.7.1
   Coenzyme A + Flavodoxin (oxidized) - obsolete + H+ + Pyruvate → Acetyl-CoA + CO2 + Flavodoxin (reduced) - obsolete  (cytosol)
   Genes: k141_91_110 or (k141_15_41 and k141_91_110)

14. Sodium transport out via ABC system, EC 3.6.3.15, 3.6.3.7
   ATP [cytosol] + H2O [cytosol] + Sodium [cytosol] → ADP [cytosol] + H+ [cytosol] + Sodium [extracellular space] + Phosphate [cytosol]
   Genes: k141_9_38 or (k141_11_66 and k141_11_67)

15. Oxaloacetate decarboxylase, EC 1.1.1.38, 1.1.1.40, 4.1.1.3
   H+ + Oxaloacetate → CO2 + Pyruvate  (cytosol)
   Genes: k141_84_145 or k141_91_154

16. Oxaloacetate decarboxylase sodium pump
   H+ [cytosol] + 2 Sodium [cytosol] + Oxaloacetate [cytosol] → CO2 [cytosol] + 2 Sodium [periplasm] + Pyruvate [cytosol]
   Genes: k141_91_154